Exopolysaccharide biosynthesis - Pseudomonas aeruginosa NCGM 1900
KEGG pathway paeb00543
Organism: Pseudomonas aeruginosa NCGM 1900 (Prokaryotes > Bacteria > other Gammaproteobacteria > Pseudomonas)
Projected from a reference pathway through KEGG orthologs, so not all of it need apply to this organism.
Class: Metabolism > Glycan biosynthesis and metabolism

[Genes]
  cysE (NCGM1900_1161): serine O-acetyltransferase [K00640; EC 2.3.1.30]
  alg8 (NCGM1900_2743): alginate biosynthesis protein [K19290; EC 2.4.1.33]
  alg44 (NCGM1900_2742): alginate biosynthesis protein [K19291; EC 2.4.1.33]
  algX (NCGM1900_2738): alginate biosynthesis protein AlgX [K19293]
  algI (NCGM1900_2735): alginate O-acetyltransferase complex protein AlgI [K19294]
  algJ (NCGM1900_2734): alginate O-acetyltransferase complex protein AlgJ [K19295]
  algF (NCGM1900_2733): alginate O-acetyltransferase complex protein AlgF [K19296]
  pslH (NCGM1900_4293): polysaccharide biosynthesis protein PslH [K21001]
  pslC (NCGM1900_4298): polysaccharide biosynthesis protein PslC [K25205]
